One subsystem of iJL197 (jclachance/iJL208), a genome-scale metabolic model of an organism or community that the file does not name: 14 reactions and 10 genes.

- ATP [cytosol] + Co2+ [extracellular space] + H2O [cytosol] => ADP [cytosol] + Co2+ [cytosol] + H+ [cytosol] + Phosphate [cytosol]. Cobalt transport via ABC system, encoded by Mfl152 and Mfl153 and cbiQ [Mfl154].
- Chloride [extracellular space] <=> Chloride [cytosol]. chlorideion transport out via diffusion, no gene assigned.
- ATP [cytosol] + Cu2+ [cytosol] + H2O [cytosol] => ADP [cytosol] + Cu2+ [extracellular space] + H+ [cytosol] + Phosphate [cytosol]. Copper export via ATPase (EC 3.6.3, 3.6.3.4), encoded by mgtA [Mfl356]. Closed in the default model.
- ATP [cytosol] + Fe3+ [extracellular space] + H2O [cytosol] => ADP [cytosol] + Fe3+ [cytosol] + H+ [cytosol] + Phosphate [cytosol]. iron (III) transport via ABC system (EC 3.6.3.30), no gene assigned.
- H+ [extracellular space] + potassium [extracellular space] <=> H+ [cytosol] + potassium [cytosol]. potassium reversible transport  via proton symport, encoded by Mfl165 and Mfl164.
- ATP [cytosol] + H2O [cytosol] + magnesium [extracellular space] => ADP [cytosol] + H+ [cytosol] + magnesium [cytosol] + Phosphate [cytosol]. magnesium transport via ABC system (EC 3.6.3.2), encoded by Mfl217 or mgtA [Mfl496] or mgtA [Mfl356].
- Ammonium [extracellular space] <=> Ammonium [cytosol]. Ammonia reversible transport, no gene assigned.
- ATP [cytosol] + H2O [cytosol] + Phosphate [extracellular space] => ADP [cytosol] + H+ [cytosol] + 2 Phosphate [cytosol]. phosphate transport via ABC system (EC 3.6.3.27), encoded by Mfl233 and Mfl234 and pstB [Mfl235].
- ATP [cytosol] + H2O [cytosol] + Zinc [extracellular space] => ADP [cytosol] + H+ [cytosol] + Phosphate [cytosol] + Zinc [cytosol]. Zinc transport via ABC system (EC 3.6.3.5), no gene assigned.
- Calcium [extracellular space] <=> Calcium [cytosol]. Calcium transport, no gene assigned.
- Mn2+ [extracellular space] <=> Mn2+ [cytosol]. Mn2+ transport, no gene assigned.
- Molybdate [extracellular space] <=> Molybdate [cytosol]. Molybdate transport, no gene assigned.
- Sodium [extracellular space] <=> Sodium [cytosol]. Sodium transport, no gene assigned.
- Nickel [extracellular space] <=> Nickel [cytosol]. Nickel transport, encoded by Mfl217.

Subsystem: Inorganic Ion Transport and Metabolism